Cardiolipin Biosynthesis CL(i-13:0/18:2(9Z,11Z)/i-18:0/i-19:0) (SMP0055167, PW056075)

Organism: Homo sapiens
Category: Disease

Description
Cardiolipin (CL) is an important component of the inner mitochondrial membrane where it constitutes about 20% of the total lipid composition. It is essential for the optimal function of numerous enzymes that are involved in mitochondrial energy metabolism. (Wikipedia) Cardiolipin biosynthesis occurs mainly in the mitochondria, but there also exists an alternative synthesis route for CDP-diacylglycerol that takes place in the endoplasmic reticulum. This second route may supplement this pathway. All membrane-localized enzymes are coloured dark green in the image. First, dihydroxyacetone phosphate (or glycerone phosphate) from glycolysis is used by the cytosolic enzyme glycerol-3-phosphate dehydrogenase [NAD(+)] to synthesize sn-glycerol 3-phosphate. Second, the mitochondrial outer membrane enzyme glycerol-3-phosphate acyltransferase esterifies an acyl-group to the sn-1 position of sn-glycerol 3-phosphate to form 1-acyl-sn-glycerol 3-phosphate (lysophosphatidic acid or LPA). Third, the enzyme 1-acyl-sn-glycerol-3-phosphate acyltransferase converts LPA into phosphatidic acid (PA or 1,2-diacyl-sn-glycerol 3-phosphate) by esterifying an acyl-group to the sn-2 position of the glycerol backbone. PA is then transferred to the inner mitochondrial membrane to continue cardiolipin synthesis. Fourth, magnesium-dependent phosphatidate cytidylyltransferase catalyzes the conversion of PA into CDP-diacylglycerol. Fifth, CDP-diacylglycerol--glycerol-3-phosphate 3-phosphatidyltransferase synthesizes phosphatidylglycerophosphate (PGP). Sixth, phosphatidylglycerophosphatase and protein-tyrosine phosphatase dephosphorylates PGP to form phosphatidylglycerol (PG). Last, cardiolipin synthase catalyzes the synthesis of cardiolipin by transferring a phosphatidyl group from a second CDP-diacylglycerol to PG. It requires a divalent metal cation cofactor. Newly synthesized cardiolipins undergo remodeling, a process carried out by the enzyme tafazzin. A mutated tafazzin gene disrupts this post-synthetic remodeling and causes Barth syndrome (BTHS), an X-linked human disease (PMID: 16973164). BTHS patients seem to lack acyl specificity and consequently, many potential cardiolipin species can exist (PMID: 16226238).

Reactions
1. NADH + Dihydroxyacetone phosphate + Hydrogen Ion => NAD + Glycerol 3-phosphate; catalysed by Glycerol-3-phosphate dehydrogenase [NAD(+)], cytoplasmic (GPD1)
2. Isotridecanoyl-CoA + Glycerol 3-phosphate => Coenzyme A + LPA(i-13:0/0:0); catalysed by Glycerol-3-phosphate acyltransferase 1, mitochondrial (GPAM)
3. LPA(i-13:0/0:0) + (9Z,11Z)-Octadecadienoyl-CoA => PA(i-13:0/18:2(9Z,11Z)) + Coenzyme A; catalysed by 1-acyl-sn-glycerol-3-phosphate acyltransferase epsilon (AGPAT5)
4. PA(i-13:0/18:2(9Z,11Z)) + Cytidine triphosphate => CDP-DG(i-13:0/18:2(9Z,11Z)) + Pyrophosphate; catalysed by Phosphatidate cytidylyltransferase 2 (CDS2); EC 2.7.7.41
5. CDP-DG(i-13:0/18:2(9Z,11Z)) + Glycerol 3-phosphate => Cytidine monophosphate + PGP(i-13:0/18:2(9Z,11Z)); catalysed by CDP-diacylglycerol--glycerol-3-phosphate 3-phosphatidyltransferase, mitochondrial (PGS1); EC 2.7.8.5
6. Water + PGP(i-13:0/18:2(9Z,11Z)) => PG(i-13:0/18:2(9Z,11Z)) + Phosphate; catalysed by Phosphatidylglycerophosphatase and protein-tyrosine phosphatase 1 (PTPMT1)
7. PG(i-13:0/18:2(9Z,11Z)) + CDP-DG(i-18:0/i-19:0) => Cytidine monophosphate + CL(i-13:0/18:2(9Z,11Z)/i-18:0/i-19:0); catalysed by Cardiolipin synthase (CRLS1)

Linked pathways
Glycolysis via Dihydroxyacetone phosphate

Proteins
Phosphatidate cytidylyltransferase 2 (CDS2, O95674); Cardiolipin synthase (CRLS1, Q9UJA2); CDP-diacylglycerol--glycerol-3-phosphate 3-phosphatidyltransferase, mitochondrial (PGS1, Q32NB8); Glycerol-3-phosphate acyltransferase 1, mitochondrial (GPAM, Q9HCL2); Glycerol-3-phosphate dehydrogenase [NAD(+)], cytoplasmic (GPD1, P21695); Phosphatidylglycerophosphatase and protein-tyrosine phosphatase 1 (PTPMT1, Q8WUK0); 1-acyl-sn-glycerol-3-phosphate acyltransferase epsilon (AGPAT5, Q9NUQ2)

Metabolites
(9Z,11Z)-Octadecadienoyl-CoA; CDP-DG(i-13:0/18:2(9Z,11Z)); CDP-DG(i-18:0/i-19:0); CL(i-13:0/18:2(9Z,11Z)/i-18:0/i-19:0); Coenzyme A; Cytidine monophosphate; Cytidine triphosphate; Dihydroxyacetone phosphate; Glycerol 3-phosphate; Hydrogen Ion; Isotridecanoyl-CoA; LPA(i-13:0/0:0); NAD; NADH; PA(i-13:0/18:2(9Z,11Z)); PG(i-13:0/18:2(9Z,11Z)); PGP(i-13:0/18:2(9Z,11Z)); Phosphate; Pyrophosphate; Water

References
PMID 16678169, PMID 21173190, PMID 22409430, PMID 18238778, PMID 16460752, PMID 24549054, PMID 7772607, PMID 14702039, PMID 17974005